A KEGG organism pathway
Organism: Listeria seeligeri (Prokaryotes > Bacteria > Bacilli > Listeria) (part 5 of 6)
The steps and any description are KEGG's general ones. This genome's genes are matched to them by orthology.

## Further reactions
Xanthosine <=> Xanthine. Xanthosine + Orthophosphate <=> Xanthine + alpha-D-Ribose 1-phosphate (R02297, EC 2.4.2.1). Catalysed by purine-nucleoside phosphorylase: lse_1940; purine-nucleoside phosphorylase: deoD.
dGTP <=> dGMP. dGTP + H2O <=> dGMP + Diphosphate (R01855, EC 3.6.1.-). Catalysed by XTP/dITP diphosphohydrolase: lse_1121.
dGTP <=> Deoxyguanosine. dGTP + H2O <=> Deoxyguanosine + Triphosphate (R01856, EC 3.1.5.1). Catalysed by dGTPase: dgt (lse_2561).
Deoxyguanosine <=> dGMP. dGMP + H2O <=> Deoxyguanosine + Orthophosphate (R01968, EC 3.1.3.5). Catalysed by 5'-nucleotidase: lse_0124; 5'/3'-nucleotidase: lse_1143.
Deoxyguanosine <=> Guanine. Deoxyguanosine + Orthophosphate <=> Guanine + 2-Deoxy-D-ribose 1-phosphate (R01969, EC 2.4.2.1). Catalysed by purine-nucleoside phosphorylase: lse_1940; purine-nucleoside phosphorylase: deoD.
GTP <=> dGTP. GTP + Formate <=> dGTP + CO2 + H2O (R11633, EC 1.1.98.6). Catalysed by ribonucleoside-triphosphate reductase (formate): nrdD (lse_0262).
Dihydrofolate <=> Folate. Dihydrofolate + NAD+ <=> Folate + NADH + H+ (R02235, EC 1.5.1.3). Catalysed by dihydrofolate reductase: folA.
Folate <=> Tetrahydrofolate. Tetrahydrofolate + 2 NAD+ <=> Folate + 2 NADH + 2 H+ (R00937, EC 1.5.1.3). Catalysed by dihydrofolate reductase: folA.
Folinic acid <=> 5,10-Methenyltetrahydrofolate. ATP + Folinic acid + H+ <=> ADP + Orthophosphate + 5,10-Methenyltetrahydrofolate (R02301, EC 6.3.3.2). Catalysed by 5-formyltetrahydrofolate cyclo-ligase: lse_1252.
Tetrahydrofolate <=> 10-Formyltetrahydrofolate. L-Methionyl-tRNA + 10-Formyltetrahydrofolate <=> Tetrahydrofolate + N-Formylmethionyl-tRNA (R03940, EC 2.1.2.9). Catalysed by methionyl-tRNA formyltransferase: fmt (lse_1803).
Tetrahydrofolate <=> 5,10-Methenyltetrahydrofolate. 5'-Phosphoribosylglycinamide + 5,10-Methenyltetrahydrofolate + H2O <=> 5'-Phosphoribosyl-N-formylglycinamide + Tetrahydrofolate (R04326, EC 2.1.2.2). Catalysed by phosphoribosylglycinamide formyltransferase 1: purN.
Folate <=> Tetrahydrofolate. Tetrahydrofolate + 2 NADP+ <=> Folate + 2 NADPH + 2 H+ (R00940, EC 1.5.1.3). Catalysed by dihydrofolate reductase: folA.
Dihydrofolate <=> Folate. Dihydrofolate + NADP+ <=> Folate + NADPH + H+ (R02236, EC 1.5.1.3). Catalysed by dihydrofolate reductase: folA.
L-Methionine <=> Methanethiol. O-Acetyl-L-homoserine + Methanethiol <=> L-Methionine + Acetate (R00651, EC 2.5.1.49). Catalysed by O-acetylhomoserine (thiol)-lyase: lse_0505.
Adenosine <=> Adenine. Adenosine + Orthophosphate <=> Adenine + alpha-D-Ribose 1-phosphate (R01561, EC 2.4.2.1). Catalysed by purine-nucleoside phosphorylase: lse_1940; purine-nucleoside phosphorylase: deoD.
AMP <=> Adenine. AMP + Diphosphate <=> Adenine + 5-Phospho-alpha-D-ribose 1-diphosphate (R00190, EC 2.4.2.7). Catalysed by adenine phosphoribosyltransferase: apt (lse_1439).
dATP <=> dADP. dATP + Pyruvate <=> dADP + Phosphoenolpyruvate (R01138, EC 2.7.1.40). Catalysed by pyruvate kinase: pykA.
dADP <=> dAMP. ATP + dAMP <=> ADP + dADP (R01547, EC 2.7.4.3). Catalysed by adenylate kinase: adk.
dAMP <=> Deoxyadenosine. dAMP + H2O <=> Deoxyadenosine + Orthophosphate (R02088, EC 3.1.3.5). Catalysed by 5'-nucleotidase: lse_0124; 5'/3'-nucleotidase: lse_1143.
Deoxyadenosine <=> Adenine. Deoxyadenosine + Orthophosphate <=> Adenine + 2-Deoxy-D-ribose 1-phosphate (R02557, EC 2.4.2.1). Catalysed by purine-nucleoside phosphorylase: lse_1940; purine-nucleoside phosphorylase: deoD.
ATP <=> dATP. ATP + Formate <=> dATP + CO2 + H2O (R11634, EC 1.1.98.6). Catalysed by ribonucleoside-triphosphate reductase (formate): nrdD.
Methanesulfonic acid <=> Sulfite. Methanesulfonic acid + Reduced FMN + Oxygen <=> FMN + Sulfite + H2O + Formaldehyde (R10206, EC 1.14.14.34, 1.14.14.5). Catalysed by FMN reductase: lse_0855.
L-Methionine <=> L-Methionine S-oxide. L-Methionine + Thioredoxin disulfide + H2O <=> L-Methionine S-oxide + Thioredoxin (R02025, EC 1.8.4.14). Catalysed by L-methionine (R)-S-oxide reductase: lse_1511.
Cob(I)yrinate a,c diamide <=> Adenosyl cobyrinate a,c diamide. Cob(I)yrinate a,c diamide + ATP <=> Adenosyl cobyrinate a,c diamide + Triphosphate (R05220, EC 2.5.1.17). Catalysed by cob(I)alamin adenosyltransferase: lse_1088.
1-(5'-Phosphoribosyl)-5-amino-4-imidazolecarboxamide <=> 5-Amino-4-imidazolecarboxyamide. 1-(5'-Phosphoribosyl)-5-amino-4-imidazolecarboxamide + Diphosphate <=> 5-Amino-4-imidazolecarboxyamide + 5-Phospho-alpha-D-ribose 1-diphosphate (R04378, EC 2.4.2.7). Catalysed by adenine phosphoribosyltransferase: apt.
Hypoxanthine <=> Adenine. Adenine + H2O <=> Hypoxanthine + Ammonia (R01244, EC 3.5.4.2). Catalysed by adenine deaminase: ade (lse_1713).
Hypoxanthine <=> Deoxyinosine. Deoxyinosine + Orthophosphate <=> Hypoxanthine + 2-Deoxy-D-ribose 1-phosphate (R02748, EC 2.4.2.1). Catalysed by purine-nucleoside phosphorylase: lse_1940; purine-nucleoside phosphorylase: deoD.
IMP <=> Hypoxanthine. IMP + Diphosphate <=> Hypoxanthine + 5-Phospho-alpha-D-ribose 1-diphosphate (R01132, EC 2.4.2.8). Catalysed by bifunctional protein TilS/HprT: lse_0205.
Dimethylallyl diphosphate <=> tRNA containing 6-isopentenyladenosine. Dimethylallyl diphosphate + tRNA adenine <=> Diphosphate + tRNA containing 6-isopentenyladenosine (R01122, EC 2.5.1.75). Catalysed by tRNA dimethylallyltransferase: miaA (lse_1211).
3-Methyl-2-oxobutanoic acid <=> [Dihydrolipoyllysine-residue (2-methylpropanoyl)transferase] S-(2-methylpropanoyl)dihydrolipoyllysine. 3-Methyl-2-oxobutanoic acid + Enzyme N6-(lipoyl)lysine <=> [Dihydrolipoyllysine-residue (2-methylpropanoyl)transferase] S-(2-methylpropanoyl)dihydrolipoyllysine + CO2 (R01701, EC 1.2.4.4). Catalysed by 2-oxoisovalerate dehydrogenase E1 component subunit alpha: lse_1288; 2-oxoisovalerate dehydrogenase E1 component subunit beta: lse_1289.
2-Oxobutanoate <=> Propanoyl-CoA. 2-Oxobutanoate + CoA <=> Propanoyl-CoA + Formate (R06987, EC 2.3.1.54). Catalysed by formate C-acetyltransferase: pflB1, pflB3.
2-Oxobutanoate <=> 2-(alpha-Hydroxypropyl)thiamine diphosphate. 2-Oxobutanoate + Thiamin diphosphate <=> 2-(alpha-Hydroxypropyl)thiamine diphosphate + CO2 (R10996, EC 1.2.4.4). Catalysed by 2-oxoisovalerate dehydrogenase E1 component subunit alpha: lse_1288; 2-oxoisovalerate dehydrogenase E1 component subunit beta: lse_1289.
2-(alpha-Hydroxypropyl)thiamine diphosphate <=> Enzyme N6-(S-propyldihydrolipoyl)lysine. 2-(alpha-Hydroxypropyl)thiamine diphosphate + Enzyme N6-(lipoyl)lysine <=> Enzyme N6-(S-propyldihydrolipoyl)lysine + Thiamin diphosphate (R10997, EC 1.2.4.4). Catalysed by 2-oxoisovalerate dehydrogenase E1 component subunit alpha: lse_1288; 2-oxoisovalerate dehydrogenase E1 component subunit beta: lse_1289.
(S)-3-Methyl-2-oxopentanoic acid <=> [Dihydrolipoyllysine-residue (2-methylpropanoyl)transferase] S-(2-methylbutanoyl)dihydrolipoyllysine. (S)-3-Methyl-2-oxopentanoic acid + Enzyme N6-(lipoyl)lysine <=> [Dihydrolipoyllysine-residue (2-methylpropanoyl)transferase] S-(2-methylbutanoyl)dihydrolipoyllysine + CO2 (R04225, EC 1.2.4.4). Catalysed by 2-oxoisovalerate dehydrogenase E1 component subunit alpha: lse_1288; 2-oxoisovalerate dehydrogenase E1 component subunit beta: lse_1289.
(S)-2-Methylbutanoyl-CoA <=> [Dihydrolipoyllysine-residue (2-methylpropanoyl)transferase] S-(2-methylbutanoyl)dihydrolipoyllysine. (S)-2-Methylbutanoyl-CoA + Enzyme N6-(dihydrolipoyl)lysine <=> CoA + [Dihydrolipoyllysine-residue (2-methylpropanoyl)transferase] S-(2-methylbutanoyl)dihydrolipoyllysine (R03174, EC 2.3.1.168). Catalysed by 2-oxoisovalerate dehydrogenase E2 component (dihydrolipoyl transacylase): lse_1290.
alpha-D-Glucose <=> D-Fructose (R00878, EC 5.3.1.5). Catalysed by xylose isomerase: xylA (lse_0485).
D-Fructose <=> D-Fructose 6-phosphate. ATP + D-Fructose <=> ADP + D-Fructose 6-phosphate (R00760, EC 2.7.1.4). Catalysed by fructokinase: lse_0708.
D-Fructose 1-phosphate <=> Glycerone phosphate. D-Fructose 1-phosphate <=> Glycerone phosphate + D-Glyceraldehyde (R02568, EC 4.1.2.13). Catalysed by fructose-bisphosphate aldolase, class II: lse_0315, lse_2122, lse_2123.
D-Fructose 1-phosphate <=> D-Fructose 1,6-bisphosphate. ATP + D-Fructose 1-phosphate <=> ADP + D-Fructose 1,6-bisphosphate (R13203, EC 2.7.1.56). Catalysed by 1-phosphofructokinase: lse_2085, fruB (lse_2252).
D-Mannose <=> D-Mannose 6-phosphate. Protein N(pi)-phospho-L-histidine + D-Mannose <=> Protein histidine + D-Mannose 6-phosphate (R02630, EC 2.7.1.191). Catalysed by mannose PTS system EIIA component: lse_0683, manX (lse_1979); mannose PTS system EIIAB component: manL (lse_0091); mannose PTS system EIIC component: lse_0092, lse_0681; mannose PTS system EIID component: lse_0093, lse_0680.
D-Fructose <=> D-Fructose 1-phosphate. Protein N(pi)-phospho-L-histidine + D-Fructose <=> Protein histidine + D-Fructose 1-phosphate (R03232, EC 2.7.1.202). Catalysed by fructose PTS system EIIA component: lse_0313, lse_2126; fructose PTS system EIIB component: lse_2125; fructose PTS system EIIBC or EIIC component: lse_0314, lse_2124, fruA (lse_2251).
alpha-D-Glucose <=> beta-D-Glucose (R01602, EC 5.1.3.3). Catalysed by aldose 1-epimerase: mro.
beta-D-Glucose <=> beta-D-Glucose 6-phosphate. ATP + beta-D-Glucose <=> ADP + beta-D-Glucose 6-phosphate (R01600, EC 2.7.1.2). Catalysed by glucokinase: glk.
alpha-D-Glucose <=> Dextrin. Dextrin + H2O <=> D-Glucose + Dextrin (R01791, EC 3.2.1.10). Catalysed by oligo-1,6-glucosidase: malL (lse_0161).
alpha-D-Glucose 6-phosphate <=> alpha-D-Glucose. Protein N(pi)-phospho-L-histidine + D-Glucose <=> Protein histidine + alpha-D-Glucose 6-phosphate (R02738, EC 2.7.1.199). Catalysed by sugar PTS system EIIA component: lse_0103, lse_0918.
CMP <=> Cytidine. CMP + H2O <=> Cytidine + Orthophosphate (R00511, EC 3.1.3.5). Catalysed by 5'-nucleotidase: lse_0124; 5'/3'-nucleotidase: lse_1143.
Cytidine <=> Uridine. Cytidine + H2O <=> Uridine + Ammonia (R01878, EC 3.5.4.5). Catalysed by cytidine deaminase: cdd (lse_1380).
Uracil <=> Pseudouridine 5'-phosphate. Uracil + D-Ribose 5-phosphate <=> Pseudouridine 5'-phosphate + H2O (R01055, EC 4.2.1.70). Catalysed by pseudouridylate synthase: lse_2256.
Cytidine <=> Cytosine. Cytidine + Orthophosphate <=> Cytosine + alpha-D-Ribose 1-phosphate (R02296, EC 2.4.2.2). Catalysed by pyrimidine-nucleoside phosphorylase: pdp.
CMP <=> Cytidine. ATP + Cytidine <=> ADP + CMP (R00513, EC 2.7.1.48). Catalysed by uridine kinase: udk (lse_1412).
CMP <=> Cytidine. UTP + Cytidine <=> UDP + CMP (R00516). Catalysed by uridine kinase: udk.
CMP <=> Cytidine. GTP + Cytidine <=> GDP + CMP (R00517, EC 2.7.1.48). Catalysed by uridine kinase: udk.
CMP <=> Cytidine. dATP + Cytidine <=> dADP + CMP (R01548). Catalysed by uridine kinase: udk.
CMP <=> Cytidine. dGTP + Cytidine <=> dGDP + CMP (R02091). Catalysed by uridine kinase: udk.
CMP <=> Cytidine. dCTP + Cytidine <=> dCDP + CMP (R02371). Catalysed by uridine kinase: udk.
CMP <=> Cytidine. dUTP + Cytidine <=> dUDP + CMP (R02372). Catalysed by uridine kinase: udk.
CDP <=> CMP. ATP + CMP <=> ADP + CDP (R00512, EC 2.7.4.25). Catalysed by CMP/dCMP kinase: cmk (lse_1926).
dUDP <=> dUMP. ATP + dUMP <=> ADP + dUDP (R02098, EC 2.7.4.9). Catalysed by dTMP kinase: tmk.
dUMP <=> dCMP. dCMP + H2O <=> dUMP + Ammonia (R01663, EC 3.5.4.12). Catalysed by dCMP deaminase: comEB (lse_1398).
dUTP <=> UTP. UTP + Formate <=> dUTP + CO2 + H2O (R11635, EC 1.1.98.6). Catalysed by ribonucleoside-triphosphate reductase (formate): nrdD.
CTP <=> dCTP. CTP + Formate <=> dCTP + CO2 + H2O (R11636, EC 1.1.98.6). Catalysed by ribonucleoside-triphosphate reductase (formate): nrdD.
D-Lysine <=> 6-Amino-2-oxohexanoate. D-Lysine + 2-Oxo acid <=> 6-Amino-2-oxohexanoate + D-Amino acid (R02851, EC 2.6.1.21). Catalysed by D-alanine transaminase: daaA.
L-Serine <=> Dehydroalanine. L-Serine <=> Dehydroalanine + H2O (R00590, EC 4.3.1.17). Catalysed by L-serine dehydratase: sdhA, sdhB.
L-Serine <=> 5,10-Methylenetetrahydromethanopterin. L-Serine + 5,6,7,8-Tetrahydromethanopterin <=> 5,10-Methylenetetrahydromethanopterin + Glycine + H2O (R09099, EC 2.1.2.1). Catalysed by glycine hydroxymethyltransferase: glyA.
Chitin <=> N-Acetyl-D-glucosamine. Chitin + H2O <=> N-Acetyl-D-glucosamine + Chitin (R01206, EC 3.2.1.14). Catalysed by chitinase: chiB (lse_0106), lse_1866.
Chitin <=> Chitobiose. Chitin + H2O <=> Chitobiose + Chitin (R02334, EC 3.2.1.14). Catalysed by chitinase: chiB, lse_1866.
Uroporphyrinogen I <=> Coproporphyrinogen I. Uroporphyrinogen I <=> Coproporphyrinogen I + 4 CO2 (R04972, EC 4.1.1.37). Catalysed by uroporphyrinogen decarboxylase: hemE.
Heme <=> Heme O. Heme + H2O + trans,trans-Farnesyl diphosphate <=> Heme O + Diphosphate (R07411, EC 2.5.1.141). Catalysed by heme o synthase: ctaB (lse_2037).
Heme O <=> Heme A. Heme O + H2O + 2 Acceptor <=> Heme A + 2 Reduced acceptor (R07412, EC 1.17.99.9). Catalysed by heme a synthase: ctaA (lse_2038).
Hydroxyproline <=> L-1-Pyrroline-3-hydroxy-5-carboxylate. Hydroxyproline + NAD+ <=> L-1-Pyrroline-3-hydroxy-5-carboxylate + NADH + H+ (R03291, EC 1.5.1.2). Catalysed by pyrroline-5-carboxylate reductase: proC, lse_1304.
Hydroxyproline <=> L-1-Pyrroline-3-hydroxy-5-carboxylate. Hydroxyproline + NADP+ <=> L-1-Pyrroline-3-hydroxy-5-carboxylate + NADPH + H+ (R03293, EC 1.5.1.2). Catalysed by pyrroline-5-carboxylate reductase: proC, lse_1304.
alpha-D-Ribose 1-phosphate <=> D-Ribose 5-phosphate (R01057, EC 5.4.2.2, 5.4.2.7). Catalysed by phosphoglucomutase: manB; phosphopentomutase: deoB (lse_1941).
UMP <=> Uridine. UMP + H2O <=> Uridine + Orthophosphate (R00963, EC 3.1.3.5). Catalysed by 5'-nucleotidase: lse_0124; 5'/3'-nucleotidase: lse_1143.
UMP <=> Uracil. UMP + Diphosphate <=> Uracil + 5-Phospho-alpha-D-ribose 1-diphosphate (R00966, EC 2.4.2.9). Catalysed by uracil phosphoribosyltransferase: upp (lse_2439); pyrimidine operon attenuation protein / uracil phosphoribosyltransferase: pyrR (lse_1820).
UMP <=> Uridine. UTP + Uridine <=> UDP + UMP (R00967). Catalysed by uridine kinase: udk.
UMP <=> Uridine. GTP + Uridine <=> GDP + UMP (R00968, EC 2.7.1.48). Catalysed by uridine kinase: udk.
UMP <=> Uridine. ITP + Uridine <=> IDP + UMP (R00970). Catalysed by uridine kinase: udk.
UMP <=> Uridine. dGTP + Uridine <=> dGDP + UMP (R01880). Catalysed by uridine kinase: udk.
UMP <=> Uridine. dTTP + Uridine <=> dTDP + UMP (R02097). Catalysed by uridine kinase: udk.
UMP <=> Uridine. dCTP + Uridine <=> dCDP + UMP (R02327). Catalysed by uridine kinase: udk.
UMP <=> Uridine. dUTP + Uridine <=> dUDP + UMP (R02332). Catalysed by uridine kinase: udk.
Thiamin diphosphate <=> Thiamin monophosphate. Thiamin diphosphate + H2O <=> Thiamin monophosphate + Orthophosphate (R00615, EC 3.6.1.-). Catalysed by ribosome biogenesis GTPase / thiamine phosphate phosphatase: lse_1248, lse_1799.
Thiamin diphosphate <=> Thiamin triphosphate. Thiamin diphosphate + ADP <=> Thiamin triphosphate + AMP (R11319, EC 2.7.4.3). Catalysed by adenylate kinase: adk.
1-Phosphatidyl-D-myo-inositol <=> Inositol 1-phosphate. 1-Phosphatidyl-D-myo-inositol + H2O <=> Inositol 1-phosphate + 1,2-Diacyl-sn-glycerol (R03332, EC 3.1.4.3, 4.6.1.13). Catalysed by phospholipase C: plcB (lse_0189); 1-phosphatidylinositol phosphodiesterase: plcA (lse_0182).
Inositol 1-phosphate <=> myo-Inositol. Inositol 1-phosphate + H2O <=> myo-Inositol + Orthophosphate (R01185, EC 3.1.3.25). Catalysed by myo-inositol-1(or 4)-monophosphatase: lse_0956.
3D-3,5/4-Trihydroxycyclohexane-1,2-dione <=> 5-Deoxy-D-glucuronate. 3D-3,5/4-Trihydroxycyclohexane-1,2-dione + H2O <=> 5-Deoxy-D-glucuronate (R08603, EC 3.7.1.22). Catalysed by 3D-(3,5/4)-trihydroxycyclohexane-1,2-dione acylhydrolase (decyclizing): iolD (lse_0332).
5-Deoxy-D-glucuronate <=> 2-Deoxy-5-keto-D-gluconic acid (R08503, EC 5.3.1.30). Catalysed by 5-deoxy-glucuronate isomerase: iolB (lse_0330).
Links Menaquinol and Menaquinone. 2 Menaquinol + Oxygen + n H+ <=> 2 Menaquinone + 2 H2O + n H+ (R09492, EC 7.1.1.5). Catalysed by cytochrome aa3-600 menaquinol oxidase subunit II: qoxA (lse_0013); cytochrome aa3-600 menaquinol oxidase subunit I: qoxB (lse_0014); cytochrome aa3-600 menaquinol oxidase subunit III: qoxC (lse_0015); cytochrome aa3-600 menaquinol oxidase subunit IV: qoxD (lse_0016).
Menaquinone <=> Menaquinol. Menaquinone + H+ + NADH <=> Menaquinol + NAD+ (R02964, EC 1.6.5.2). Catalysed by NAD(P)H dehydrogenase (quinone): lse_1004.
2-Polyprenyl-6-methoxy-1,4-benzoquinone <=> 2-Polyprenyl-3-methyl-6-methoxy-1,4-benzoquinone. 2-Polyprenyl-6-methoxy-1,4-benzoquinone + S-Adenosyl-L-methionine <=> 2-Polyprenyl-3-methyl-6-methoxy-1,4-benzoquinone + S-Adenosyl-L-homocysteine (R08774). Catalysed by demethylmenaquinone methyltransferase / 2-methoxy-6-polyprenyl-1,4-benzoquinol methylase: menH.
Links Ubiquinol and Ubiquinone. 2 Ubiquinol + Oxygen + 4 H+ <=> 2 Ubiquinone + 2 H2O + 4 H+ (R11325, EC 7.1.1.7). Catalysed by cytochrome bd ubiquinol oxidase subunit I: cydA (lse_2631); cytochrome bd ubiquinol oxidase subunit II: cydB (lse_2630).
meso-2,6-Diaminoheptanedioate <=> UDP-N-acetylmuramoyl-L-alanyl-gamma-D-glutamyl-meso-2,6-diaminopimelate. ATP + UDP-N-acetylmuramoyl-L-alanyl-D-glutamate + meso-2,6-Diaminoheptanedioate <=> ADP + Orthophosphate + UDP-N-acetylmuramoyl-L-alanyl-gamma-D-glutamyl-meso-2,6-diaminopimelate (R02788, EC 6.3.2.13). Catalysed by UDP-N-acetylmuramoyl-L-alanyl-D-glutamate--2,6-diaminopimelate ligase: murE (lse_2018).
UDP-N-acetylmuramoyl-L-alanyl-gamma-D-glutamyl-meso-2,6-diaminopimelate <=> UDP-N-acetylmuramoyl-L-alanyl-D-glutamyl-6-carboxy-L-lysyl-D-alanyl-D-alanine. ATP + UDP-N-acetylmuramoyl-L-alanyl-gamma-D-glutamyl-meso-2,6-diaminopimelate + D-Alanyl-D-alanine <=> ADP + Orthophosphate + UDP-N-acetylmuramoyl-L-alanyl-D-glutamyl-6-carboxy-L-lysyl-D-alanyl-D-alanine (R04617, EC 6.3.2.10). Catalysed by UDP-N-acetylmuramoyl-tripeptide--D-alanyl-D-alanine ligase: murF (lse_0756).
UDP-N-acetylmuramoyl-L-alanyl-D-glutamyl-6-carboxy-L-lysyl-D-alanyl-D-alanine <=> Undecaprenyl-diphospho-N-acetylmuramoyl-L-alanyl-D-glutamyl-meso-2,6-diaminopimeloyl-D-alanyl-D-alanine. UDP-N-acetylmuramoyl-L-alanyl-D-glutamyl-6-carboxy-L-lysyl-D-alanyl-D-alanine + di-trans,poly-cis-Undecaprenyl phosphate <=> UMP + Undecaprenyl-diphospho-N-acetylmuramoyl-L-alanyl-D-glutamyl-meso-2,6-diaminopimeloyl-D-alanyl-D-alanine (R05630, EC 2.7.8.13). Catalysed by phospho-N-acetylmuramoyl-pentapeptide-transferase: mraY (lse_2017).
Undecaprenyl-diphospho-N-acetylmuramoyl-L-alanyl-D-glutamyl-meso-2,6-diaminopimeloyl-D-alanyl-D-alanine <=> Undecaprenyl-diphospho-N-acetylmuramoyl-(N-acetylglucosamine)-L-alanyl-D-glutamyl-meso-2,6-diaminopimeloyl-D-alanyl-D-alanine. Undecaprenyl-diphospho-N-acetylmuramoyl-L-alanyl-D-glutamyl-meso-2,6-diaminopimeloyl-D-alanyl-D-alanine + UDP-N-acetyl-alpha-D-glucosamine <=> Undecaprenyl-diphospho-N-acetylmuramoyl-(N-acetylglucosamine)-L-alanyl-D-glutamyl-meso-2,6-diaminopimeloyl-D-alanyl-D-alanine + UDP (R05032, EC 2.4.1.227). Catalysed by UDP-N-acetylglucosamine--N-acetylmuramyl-(pentapeptide) pyrophosphoryl-undecaprenol N-acetylglucosamine transferase: murG (lse_2015).
Sucrose <=> D-Glucose + D-Fructose. Sucrose + H2O <=> D-Fructose + D-Glucose (R00801, EC 3.2.1.10, 3.2.1.20). Catalysed by oligo-1,6-glucosidase: malL; alpha-glucosidase: lse_0160.
alpha,alpha'-Trehalose 6-phosphate <=> D-Glucose. H2O + alpha,alpha'-Trehalose 6-phosphate <=> D-Glucose + D-Glucose 6-phosphate (R00837, EC 3.2.1.122). Catalysed by maltose-6'-phosphate glucosidase: malH (lse_0101).
Cellobiose <=> D-Glucose. Cellobiose + H2O <=> 2 D-Glucose (R00306, EC 3.2.1.21). Catalysed by beta-glucosidase: lse_1012, lse_1529, lse_1700; beta-glucosidase: lse_0321.
Cellodextrin <=> Cellobiose. Cellodextrin + (n-2) H2O <=> (n-2) D-Glucose + Cellobiose (R02887, EC 3.2.1.21). Catalysed by beta-glucosidase: lse_1012, lse_1529, lse_1700; beta-glucosidase: lse_0321.
beta-D-Glucoside <=> D-Glucose. beta-D-Glucoside + H2O <=> D-Glucose + ROH (R03527, EC 3.2.1.21). Catalysed by beta-glucosidase: lse_1012, lse_1529, lse_1700; beta-glucosidase: lse_0321.
O-Succinyl-L-homoserine <=> 2-Oxobutanoate. O-Succinyl-L-homoserine + H2O <=> 2-Oxobutanoate + Succinate + Ammonia (R00999, EC 2.5.1.48). Catalysed by cystathionine gamma-synthase: lse_1648.
O-Succinyl-L-homoserine <=> L-Homocysteine. O-Succinyl-L-homoserine + Hydrogen sulfide <=> L-Homocysteine + Succinate (R01288, EC 2.5.1.48). Catalysed by cystathionine gamma-synthase: lse_1648.
(Indol-3-yl)acetamide <=> Indole-3-acetate. (Indol-3-yl)acetamide + H2O <=> Indole-3-acetate + Ammonia (R03096, EC 3.5.1.4). Catalysed by amidase: lse_2508.
3-Hydroxyanthranilate <=> Cinnavalininate. 2 3-Hydroxyanthranilate + 4 Oxygen <=> Cinnavalininate + 2 Superoxide + 2 Hydrogen peroxide + 2 H+ (R02670, EC 1.11.1.6). Catalysed by catalase: lse_2685.
Nicotinate D-ribonucleotide <=> Nicotinate. Nicotinate D-ribonucleotide + Diphosphate + ADP + Orthophosphate <=> Nicotinate + 5-Phospho-alpha-D-ribose 1-diphosphate + ATP + H2O + H+ (R01724, EC 6.3.4.21). Catalysed by nicotinate phosphoribosyltransferase: lse_0982.
Nicotinate <=> Nicotinamide. Nicotinamide + H2O <=> Nicotinate + Ammonia (R01268, EC 3.5.1.19). Catalysed by nicotinamidase/pyrazinamidase: lse_2478.
Nicotinate D-ribonucleotide <=> Nicotinate D-ribonucleoside. Nicotinate D-ribonucleotide + H2O <=> Nicotinate D-ribonucleoside + Orthophosphate (R03346, EC 3.1.3.5). Catalysed by 5'-nucleotidase: lse_0124; 5'/3'-nucleotidase: lse_1143.
Nicotinate D-ribonucleoside <=> Nicotinate. Nicotinate D-ribonucleoside + Orthophosphate <=> Nicotinate + alpha-D-Ribose 1-phosphate + H+ (R02295, EC 2.4.2.1). Catalysed by purine-nucleoside phosphorylase: lse_1940; purine-nucleoside phosphorylase: deoD.
NAD+ <=> NADP+. ATP + NAD+ <=> ADP + NADP+ (R00104, EC 2.7.1.23). Catalysed by NAD+ kinase: ppnK (lse_0870), lse_1502.
NAD+ <=> Nicotinamide. NAD+ + Histone N6-acetyl-L-lysine + H2O <=> Nicotinamide + Histone-L-lysine + O-Acetyl-ADP-ribose + H+ (R10633, EC 2.3.1.286). Catalysed by NAD-dependent protein deacetylase/lipoamidase: lse_2652.
NAD+ <=> Nicotinamide. NAD+ + Protein N6-acetyl-L-lysine + H2O <=> Nicotinamide + Protein lysine + O-Acetyl-ADP-ribose + H+ (R10634, EC 2.3.1.286). Catalysed by NAD-dependent protein deacetylase/lipoamidase: lse_2652.
dGDP <=> dGTP. dGTP + Pyruvate <=> dGDP + Phosphoenolpyruvate (R01858, EC 2.7.1.40). Catalysed by pyruvate kinase: pykA.
dGDP <=> dGMP. ATP + dGMP <=> ADP + dGDP (R02090, EC 2.7.4.8). Catalysed by guanylate kinase: lse_1807.
dCDP <=> dCMP. ATP + dCMP <=> ADP + dCDP (R01665, EC 2.7.4.25). Catalysed by CMP/dCMP kinase: cmk.
Links Enzyme N6-(lipoyl)lysine + 4-Methyl-2-oxopentanoate and [Dihydrolipoyllysine-residue (2-methylpropanoyl)transferase] S-(3-methylbutanoyl)dihydrolipoyllysine. 4-Methyl-2-oxopentanoate + Enzyme N6-(lipoyl)lysine <=> [Dihydrolipoyllysine-residue (2-methylpropanoyl)transferase] S-(3-methylbutanoyl)dihydrolipoyllysine + CO2 (R01702, EC 1.2.4.4). Catalysed by 2-oxoisovalerate dehydrogenase E1 component subunit alpha: lse_1288; 2-oxoisovalerate dehydrogenase E1 component subunit beta: lse_1289.
L-Alanine <=> Pyruvate. L-Alanine + NAD+ + H2O <=> Pyruvate + Ammonia + NADH + H+ (R00396, EC 1.4.1.1). Catalysed by alanine dehydrogenase: ald (lse_1494).
L-Alanine <=> D-Alanine (R00401, EC 5.1.1.1). Catalysed by alanine racemase: alr (lse_0787).
2,3-Dihydroxytoluene <=> 2-Hydroxy-6-keto-2,4-heptadienoate. 2,3-Dihydroxytoluene + Oxygen <=> 2-Hydroxy-6-keto-2,4-heptadienoate (R04089, EC 1.13.11.2). Catalysed by catechol 2,3-dioxygenase: lse_0562.
Formate <=> CO2. Formate + NAD+ <=> H+ + CO2 + NADH (R00519, EC 1.17.1.9). Catalysed by formate dehydrogenase major subunit: lse_2488.
L-Citrulline <=> L-Arginine. L-Arginine + H2O <=> L-Citrulline + Ammonia (R00552, EC 3.5.3.6). Catalysed by arginine deiminase: arcA (lse_0032).
4-Guanidinobutanamide <=> 4-Guanidinobutanoate. 4-Guanidinobutanamide + H2O <=> 4-Guanidinobutanoate + Ammonia (R03180, EC 3.5.1.4). Catalysed by amidase: lse_2508.
D-Arginine <=> 5-Guanidino-2-oxopentanoate. D-Arginine + 2-Oxo acid <=> 5-Guanidino-2-oxopentanoate + D-Amino acid (R02924, EC 2.6.1.21). Catalysed by D-alanine transaminase: daaA.
Indole <=> L-Tryptophan. L-Serine + Indole <=> L-Tryptophan + H2O (R00674, EC 4.2.1.20). Catalysed by tryptophan synthase alpha chain: trpA; tryptophan synthase beta chain: trpB.
Pyridoxamine phosphate <=> Pyridoxamine. ATP + Pyridoxamine <=> ADP + Pyridoxamine phosphate (R02493, EC 2.7.1.35). Catalysed by pyridoxine kinase: thiD.
D-Gluconic acid <=> 6-Phospho-D-gluconate. ATP + D-Gluconic acid <=> ADP + 6-Phospho-D-gluconate (R01737, EC 2.7.1.12). Catalysed by gluconokinase: lse_2625.
O-Phospho-L-serine <=> L-Cysteine. O-Phospho-L-serine + Hydrogen sulfide <=> L-Cysteine + Orthophosphate (R07274, EC 2.5.1.47). Catalysed by cysteine synthase: cysK.
Thymine <=> Thymidine. Thymidine + Orthophosphate <=> Thymine + 2-Deoxy-D-ribose 1-phosphate (R01570, EC 2.4.2.2). Catalysed by pyrimidine-nucleoside phosphorylase: pdp.
Thymidine <=> dTMP. ATP + Thymidine <=> ADP + dTMP (R01567, EC 2.7.1.21). Catalysed by thymidine kinase: lse_2445.
Thymidine <=> dTMP. dTMP + H2O <=> Thymidine + Orthophosphate (R01569, EC 3.1.3.5). Catalysed by 5'-nucleotidase: lse_0124; 5'/3'-nucleotidase: lse_1143.
Biotin <=> Biotinyl-5'-AMP. ATP + Biotin <=> Diphosphate + Biotinyl-5'-AMP (R01074, EC 6.3.4.15). Catalysed by BirA family transcriptional regulator, biotin operon repressor / biotin---[acetyl-CoA-carboxylase] ligase: birA (lse_1890).
Biotinyl-5'-AMP <=> Holo-[carboxylase]. Biotinyl-5'-AMP + Apo-[carboxylase] <=> AMP + Holo-[carboxylase] (R05145, EC 6.3.4.15). Catalysed by BirA family transcriptional regulator, biotin operon repressor / biotin---[acetyl-CoA-carboxylase] ligase: birA.
Allantoate <=> (S)-Ureidoglycine. Allantoate + H2O <=> (S)-Ureidoglycine + Ammonia + CO2 (R02423, EC 3.5.3.9). Catalysed by allantoate deiminase: lse_0451.
HCO3- <=> CO2. HCO3- + H+ <=> CO2 + H2O (R10092, EC 4.2.1.1). Catalysed by carbonic anhydrase: cah (lse_0706).
Starch <=> Dextrin. Starch <=> Dextrin + Maltose (R02112, EC 3.2.1.133). Catalysed by cyclomaltodextrinase / maltogenic alpha-amylase / neopullulanase: yvdF (lse_2115).
Cyclomaltodextrin <=> Maltodextrin. Cyclomaltodextrin + H2O <=> Maltodextrin (R03122, EC 3.2.1.54). Catalysed by cyclomaltodextrinase / maltogenic alpha-amylase / neopullulanase: yvdF.
Maltodextrin <=> Maltose. Maltodextrin + H2O <=> Maltose (R11262, EC 3.2.1.133). Catalysed by cyclomaltodextrinase / maltogenic alpha-amylase / neopullulanase: yvdF.
Maltose <=> D-Glucose. Maltose + H2O <=> 2 D-Glucose (R00028, EC 3.2.1.20). Catalysed by alpha-glucosidase: lse_0160.
Maltose <=> D-Glucose. Maltose + Orthophosphate <=> D-Glucose + beta-D-Glucose 1-phosphate (R01555, EC 2.4.1.8). Catalysed by maltose phosphorylase: lse_2110.
Tetrahydrobiopterin <=> 7,8-Dihydrobiopterin. Tetrahydrobiopterin + NADP+ <=> 7,8-Dihydrobiopterin + NADPH + H+ (R11765, EC 1.5.1.3). Catalysed by dihydrofolate reductase: folA.
Naringenin <=> Naringenin 7-O-beta-D-glucoside. Naringenin 7-O-beta-D-glucoside + H2O <=> Naringenin + beta-D-Glucose (R13081, EC 3.2.1.21). Catalysed by beta-glucosidase: lse_1012, lse_1529, lse_1700; beta-glucosidase: lse_0321.
(S)-4-Hydroxymandelonitrile <=> Dhurrin. Dhurrin + H2O <=> (S)-4-Hydroxymandelonitrile + beta-D-Glucose (R10035, EC 3.2.1.21). Catalysed by beta-glucosidase: lse_1012, lse_1529, lse_1700; beta-glucosidase: lse_0321.
Reduced FMN <=> FMN. Reduced FMN + NADP+ <=> FMN + NADPH + H+ (R05706, EC 1.5.1.38, 1.5.1.39). Catalysed by FMN reductase: lse_0855; FMN reductase (NADPH): lse_0834, lse_1878; FMN reductase [NAD(P)H]: lse_2100.
Molybdoenzyme molybdenum cofactor <=> Guanylyl molybdenum cofactor. Molybdoenzyme molybdenum cofactor + GTP <=> Guanylyl molybdenum cofactor + Diphosphate (R11581, EC 2.7.7.77). Catalysed by molybdenum cofactor guanylyltransferase: lse_0933.
Propanoate <=> Propanoyl-CoA. ATP + Propanoate + CoA <=> AMP + Diphosphate + Propanoyl-CoA (R00925, EC 6.2.1.1). Catalysed by acetyl-CoA synthetase: lse_2633.
Propanoate <=> Propanoyl phosphate. ATP + Propanoate <=> ADP + Propanoyl phosphate (R01353, EC 2.7.2.1). Catalysed by acetate kinase: ackA-2, ackA.
D-Tagatose 6-phosphate <=> D-Tagatose 1,6-bisphosphate. D-Tagatose 6-phosphate + ATP <=> D-Tagatose 1,6-bisphosphate + ADP (R03236, EC 2.7.1.11). Catalysed by 6-phosphofructokinase 1: pfk.
D-Tagatose 1,6-bisphosphate <=> D-Glyceraldehyde 3-phosphate. D-Tagatose 1,6-bisphosphate <=> Glycerone phosphate + D-Glyceraldehyde 3-phosphate (R01069, EC 4.1.2.40). Catalysed by tagatose 1,6-diphosphate aldolase: lse_0453.
D-Tagatose 6-phosphate <=> D-Tagatose 1,6-bisphosphate. CTP + D-Tagatose 6-phosphate <=> CDP + D-Tagatose 1,6-bisphosphate (R03237, EC 2.7.1.11). Catalysed by 6-phosphofructokinase 1: pfk.

The pathway described above: Metabolic pathways - Listeria seeligeri
KEGG pathway lsg01100
